Lactobacillus johnsonii FI9785 (Tjmoutinho/Lactobacillus): Arginine and proline metabolism
Organism: Lactobacillus johnsonii FI9785
6 reactions and 4 genes.
The model file names no subsystems; reactions are grouped by the subsystem or pathway that their identifiers have in BiGG, VMH, KEGG or MetaCyc, so a group may be only a fragment of its pathway.

1. L-glutamate 5-semialdehyde dehydratase (spontaneous)
   L-Glutamate5-semialdehyde -> H2O + H+ + 1-Pyrroline-5-carboxylate  (cytosol)

2. gamma-glutamyl-gamma aminobutyric acid dehydrogenase, EC 1.2.1.-
   H2O + NADP + gamma-glutamyl-gamma-butyraldehyde -> NADPH + 2 H+ + gamma-Glutamyl-GABA  (cytosol)
   Genes: 633699_._4_._peg_._982

3. N2-Acetyl-L-ornithine amidohydrolase, EC 3.5.1.14, 3.5.1.16
   H2O + N-Acetylornithine <-> Acetate + Ornithine  (cytosol)
   Genes: 633699_._4_._peg_._513

4. L-ornithine carboxy-lyase (putrescine-forming), EC 4.1.1.17
   Ornithine + H+ -> CO2 + Putrescine  (cytosol)
   Genes: 633699_._4_._peg_._1726 or 633699_._4_._peg_._988

5. 4-aminobutanal:NAD+ 1-oxidoreductase, EC 1.2.1.-, 1.2.1.19, 1.2.1.3
   H2O + NAD + 4-Aminobutanal -> NADH + 2 H+ + GABA  (cytosol)
   Genes: 633699_._4_._peg_._982

6. rxn05126, EC 1.2.1.-
   H2O + NAD + gamma-glutamyl-gamma-butyraldehyde -> NADH + 2 H+ + gamma-Glutamyl-GABA  (cytosol)
   Genes: 633699_._4_._peg_._982